Pentose and glucuronate interconversions in Homo sapiens
Subsystem of blankName (saracardoso/Metabolic_Models), a genome-scale metabolic model of Homo sapiens. It holds 15 reactions and 13 genes.

- D-xylose + H+ + NADPH → NADP+ + xylitol in the cytosol. MAR04592 (EC 1.1.1.21), encoded by AKR1B1 or AKR1B10. Rhea 27448, 27445; KEGG R01431; MetaNetX MNXR105261. Closed in the default model.
- NAD+ + xylitol → H+ + L-xylulose + NADH in the cytosol. MAR04591 (EC 1.1.1.15), encoded by PECR or MECR. PMID 13373783. KEGG R05831; MetaNetX MNXR105262. Closed in the default model.
- H+ + L-xylulose + NADPH → NADP+ + xylitol in the cytosol. MAR04590 (EC 1.1.1.10), encoded by DCXR. PMID 28341, 4397414, 6821187. Rhea 17027, 17025; KEGG R01904; MetaNetX MNXR105265.
- NAD+ + xylitol → D-xylulose + H+ + NADH in the cytosol. MAR04593 (EC 1.1.1.9), encoded by SORD. Rhea 20434, 20433; KEGG R01896; MetaNetX MNXR105262. Closed in the default model.
- ADP + D-xylulose-5-phosphate + H+ ⇌ ATP + D-xylulose in the cytosol. MAR04595 (EC 2.7.1.17), encoded by XYLB. KEGG R01639; MetaNetX MNXR105255.
- H+ + L-xylulose + NADH ⇌ L-arabitol + NAD+ in the cytosol. MAR08342, no gene assigned. KEGG R01903; MetaNetX MNXR95187.
- 3-dehydro-L-gulonate + H+ ⇌ CO2 + L-xylulose in the cytosol. MAR08353, no gene assigned. Rhea 11087, 11084; KEGG R01905; MetaNetX MNXR97362.
- H+ + L-arabinose + NADPH → L-arabitol + NADP+ in the cytosol. MAR08341 (EC 1.1.1.21, 1.1.1.2), encoded by AKR7A2 or AKR1B1 or AKR1A1. KEGG R01759; MetaNetX MNXR95911.
- glucuronate + H+ + NADPH ⇌ L-gulonate + NADP+ in the endoplasmic reticulum. MAR08344, encoded by AKR1A1. KEGG R01481; MetaNetX MNXR100472.
- 3-dehydro-L-gulonate + H+ + NADH ⇌ L-gulonate + NAD+ in the cytosol. MAR08352, encoded by CRYL1. Rhea 12892, 12889; KEGG R02640; MetaNetX MNXR100471.
- glucuronate + H+ + NADPH ⇌ L-gulonate + NADP+ in the cytosol. MAR06537 (EC 1.1.1.2), encoded by AKR1A1. PMID 1748675. KEGG R01481; MetaNetX MNXR100472.
- ATP + D-ribulose → ADP + H+ + ribulose-5-phosphate in the cytosol. MAR08726, encoded by RBKS. KEGG R01526; MetaNetX MNXR103432.
- H2O + UDP-glucuronate → D-glucuronate 1-phosphate + 2 H+ + UMP in the cytosol. MAR08727 (EC 2.4.1.117), encoded by ALG5. MetaNetX MNXR105055.
- D-glucuronate 1-phosphate + H2O → glucuronate + Pi in the cytosol. MAR08728, no gene assigned. MetaNetX MNXR100480.
- H2O + UDP-glucuronate → glucuronate + H+ + UDP in the cytosol. MAR08729 (EC 4.1.1.35), encoded by UXS1. KEGG R08615; MetaNetX MNXR105069.